657316.3 (emmamglass/PATHGENN): Nicotinate and nicotinamide metabolism
Organism: Megamonas hypermegale ART12/1
18 reactions and 22 genes.
The model file names no subsystems; reactions are grouped by the subsystem or pathway that their identifiers have in BiGG, VMH, KEGG or MetaCyc, so a group may be only a fragment of its pathway.
Gene identifiers with a prefix, such as has:Halsa_0295, appear to be sequence matches in KEGG and can belong to other species.

- 2,5-Dihydroxypyridine + O2 -> N-Formyl maleamic acid + H+ in the cytosol. 2,5-Dihydroxypyridine:Oxygen 5,6-Oxidoreductase (EC 1.13.11.9), encoded by has:Halsa_0295.
- ATP + NAD <-> NADP + ADP + H+ in the cytosol. Rxnbwi-19.X (EC 2.7.1.23), encoded by mhg:MHY_09700.
- O2 + L-Aspartate -> H2O2 + Iminoaspartate in the cytosol. L-Aspartate Oxidase (EC 1.4.3.16), encoded by mhg:MHY_05060.
- Iminoaspartate + Glycerone-phosphate -> Quinolinate + 2 H2O + Phosphate + H+ in the cytosol. Quinolinate Synthase (EC 2.5.1.72), encoded by mfun:GXM21_12225 or mhg:MHY_05070.
- H2O + NAD -> AMP + 2 H+ + Nicotinamide ribonucleotide in the cytosol. NAD diphosphatase (EC 3.6.1.22, 3.6.1.9), encoded by smeg:C770_GR4Chr1486.
- Nicotinamide ribonucleotide + H2O <-> N-Ribosylnicotinamide + Phosphate in the cytosol. Nicotinamide ribonucleotide phosphohydrolase (EC 3.1.3.5), encoded by bana:BARAN1_0251 or mfun:GXM21_02735 or mhg:MHY_18610 or mhg:MHY_23110.
- Phosphate + N-Ribosylnicotinamide <-> H+ + Nicotinamide + Ribose 1-phosphate in the cytosol. N-Ribosylnicotinamide:orthophosphate ribosyltransferase (EC 2.4.2.1), encoded by apv:Apar_0977 or mhg:MHY_28570.
- Nicotinamide + H2O <-> Niacin + NH3 in the cytosol. Nicotinamidase (EC 3.5.1.19, 3.5.1.4), encoded by spik:EXU85_34200.
- PPi + Nicotinate ribonucleotide <-> PRPP + Niacin in the cytosol. Nicotinate Phosphoribosyltransferase (EC 2.4.2.11), encoded by mhg:MHY_26830 or aaxa:NCTC10138_01451.
- Nicotinate D-ribonucleoside + Phosphate <-> H+ + Niacin + Ribose 1-phosphate in the cytosol. Nicotinate D-ribonucleoside:orthophosphate ribosyltransferase (EC 2.4.2.1), encoded by apv:Apar_0977 or mhg:MHY_28570.
- H2O + NADP + Niacin <-> 6-Hydroxynicotinate + NADPH + H+ in the cytosol. nicotinate:NADP+ 6-oxidoreductase (hydroxylating) (EC 1.17.1.5), encoded by cpat:CLPA_c02870.
- ATP + N-Ribosylnicotinamide <-> ADP + H+ + Nicotinamide ribonucleotide in the cytosol. ATP:N-ribosylnicotinamide 5'-phosphotransferase (EC 2.7.1.22), encoded by smf:Smon_0517.
- ATP + Nicotinamide ribonucleotide <-> NAD + PPi in the cytosol. Atp:Nicotinamide-Nucleotide Adenylyltransferase, Nucleus (EC 2.7.7.1, 2.7.7.18), encoded by clt:CM240_1495 or mhg:MHY_23270 or smf:Smon_0517 or mul:MUL_3692.
- H2O + Nicotinamide ribonucleotide <-> NH3 + Nicotinate ribonucleotide in the cytosol. Nicotinamide-D-ribonucleotide amidohydrolase (EC 3.5.1.42), encoded by mhg:MHY_14310.
- Nicotinate ribonucleotide + H2O -> Nicotinate D-ribonucleoside + Phosphate in the cytosol. Nicotinate D-ribonucleotide phosphohydrolase (EC 3.1.3.5), encoded by bana:BARAN1_0251 or mfun:GXM21_02735 or mhg:MHY_18610 or mhg:MHY_23110.
- ATP + Nicotinate ribonucleotide -> Deamido-NAD + PPi in the cytosol. Atp:Nicotinamide-Nucleotide Adenylyltransferase, Nucleus (EC 2.7.7.1, 2.7.7.18), encoded by clt:CM240_1495 or mhg:MHY_23270 or smf:Smon_0517 or mul:MUL_3692.
- H2O + ATP + L-Glutamine + Deamido-NAD -> NAD + PPi + AMP + L-Glutamate + 2 H+ in the cytosol. Nad(+) Synthase (Glutamine-Hydrolysing) (EC 6.3.5.1), encoded by mhg:MHY_16230.
- H2O + Deamido-NAD <-> AMP + 2 H+ + Nicotinate ribonucleotide in the cytosol. Deamino-NAD+ nucleotidohydrolase (EC 3.6.1.22, 3.6.1.9), encoded by smeg:C770_GR4Chr1486.

Genes: bana:BARAN1_0251, mfun:GXM21_02735, mhg:MHY_18610, mhg:MHY_23110, has:Halsa_0295, mhg:MHY_09700, spik:EXU85_34200, clt:CM240_1495, mhg:MHY_23270, smf:Smon_0517, mul:MUL_3692, mfun:GXM21_12225, mhg:MHY_05070, mhg:MHY_26830, aaxa:NCTC10138_01451, mhg:MHY_14310, apv:Apar_0977, mhg:MHY_28570, cpat:CLPA_c02870, mhg:MHY_16230, mhg:MHY_05060, smeg:C770_GR4Chr1486